Steroid hormone biosynthesis in an organism or community that the file does not name
Subsystem of model_Bpertussis_diamond_auto (BioSystemsUM/merlinv4_paper), a genome-scale metabolic model of an organism or community that the file does not name. It holds 11 reactions and 2 genes.

reaction | equation | compartment | EC | gene rule | PMID
R02353__in: Estradiol-17beta + NADP+ <=> Estrone + NADPH + H+ | NADP+ + Estradiol-17beta <=> H+ + Estrone + NADPH | inside | 1.1.1.62, 1.1.1.51 | BP2770 | -
R02352__in: Estradiol-17beta + NAD+ <=> Estrone + NADH + H+ | NAD+ + Estradiol-17beta <=> H+ + Estrone + NADH | inside | 1.1.1.62, 1.1.1.51 | BP2770 | -
R04681__in: Estriol + NAD+ <=> 16alpha-Hydroxyestrone + NADH + H+ | NAD+ + Estriol <=> 16alpha-Hydroxyestrone + H+ + NADH | inside | 1.1.1.62 | BP2770 | -
R04682__in: Estriol + NADP+ <=> 16alpha-Hydroxyestrone + NADPH + H+ | NADP+ + Estriol <=> 16alpha-Hydroxyestrone + H+ + NADPH | inside | 1.1.1.62 | BP2770 | -
R01836__in: Testosterone + NAD+ <=> Androstenedione + NADH + H+ | Testosterone + NAD+ <=> H+ + Androstenedione + NADH | inside | 1.1.1.51, 1.1.1.239 | BP2770 | -
R04834__in: Cortol + NAD+ <=> Urocortisol + NADH + H+ | Cortol + NAD+ <=> H+ + NADH + Urocortisol | inside | 1.1.1.53 | BP2770 or BP2853 | -
R04847__in: Pregnanediol + NAD+ <=> Pregnanolone + NADH + H+ | NAD+ + Pregnanediol <=> H+ + Pregnanolone + NADH | inside | 1.1.1.53 | BP2770 or BP2853 | -
R08945__in: 11beta,17beta-Dihydroxy-4-androsten-3-one + NAD+ <=> 11beta-Hydroxyandrost-4-ene-3,17-dione + NADH + H+ | 11beta,17beta-Dihydroxy-4-androsten-3-one + NAD+ <=> H+ + 11beta-Hydroxyandrost-4-ene-3,17-dione + NADH | inside | 1.1.1.62 | BP2770 | -
R08980__in: 11beta,17beta-Dihydroxy-4-androsten-3-one + NADP+ <=> 11beta-Hydroxyandrost-4-ene-3,17-dione + NADPH + H+ | 11beta,17beta-Dihydroxy-4-androsten-3-one + NADP+ <=> H+ + 11beta-Hydroxyandrost-4-ene-3,17-dione + NADPH | inside | 1.1.1.62 | BP2770 | -
R04831__in: Cortolone + NAD+ <=> Tetrahydrocortisone + NADH + H+ | NAD+ + Cortolone <=> H+ + Tetrahydrocortisone + NADH | inside | 1.1.1.53 | BP2853 or BP2770 | -
R04844__in: 3alpha,20alpha,21-Trihydroxy-5beta-pregnan-11-one + NAD+ <=> 3alpha,21-Dihydroxy-5beta-pregnane-11,20-dione + NADH + H+ | NAD+ + 3alpha,20alpha,21-Trihydroxy-5beta-pregnan-11-one <=> H+ + NADH + 3alpha,21-Dihydroxy-5beta-pregnane-11,20-dione | inside | 1.1.1.53 | BP2853 or BP2770 | -